AGORA2 Escherichia coli KTE19: Sulfur metabolism
Organism: Escherichia coli KTE19
15 reactions and 22 genes.

- S-Alkyl-L-cysteine S-oxide ⇌ 2-aminoacrylic acid + Alkyl sulfenate in the cytosol. S-Alkyl-L-cysteine S-oxide alkyl-sulfenate-lyase, encoded by WE5_RS10385 or WP_001314161.1.
- Menaquinol 8 + Phosphoadenosine phosphosulfate → 2 H+ + Menaquinone 8 + adenosine 3,5-bismonophosphate(4-) + Sulfite in the cytosol. Adenosine phosphosulfate reductase (Menaquinol) (EC 1.8.4.8), encoded by 1169338.3.2440_12.peg.
- alpha-D-Glucosyl-1,6-alpha-D-glucosyl-1,6-alpha-D-glucosyl-1,3-1-O- alkyl-2-O-acylglycerol + Phosphoadenosine phosphosulfate ⇌ 6-Sulfo-alpha-D-glucosyl-1,6-alpha-D-glucosyl-1,6-alpha-D-glucosyl- 1,3-1-O-alkyl-2-O-acylglycerol + H+ + adenosine 3,5-bismonophosphate(4-) in the cytosol. 3-Phosphoadenylylsulfate:triglucosyl-1-O-alkyl-2-O-acylglycerol 6-sulfotransferase, encoded by WP_000459865.1.
- 5 H+ + 3 NADPH + Sulfite → 3 H2O + Hydrogen sulfide + 3 NADP+ in the cytosol. sulfite reductase (NADPH2) (EC 1.8.1.2), encoded by 1169338.3.2441_14.peg or 1169338.3.2442_15.peg.
- 2 Reduced glutathione + thiosulfate(2-) ⇌ Oxidized glutathione + Hydrogen sulfide + Sulfite in the cytosol. Thiosulfate thiol sulfurtransferase, encoded by WP_000144575.1.
- hydrogen cyanide + thiosulfate(2-) ⇌ H+ + Sulfite + thiocyanate in the cytosol. Thiosulfate Sulfurtransferase (EC 2.8.1.1), encoded by WE5_RS08390.
- 2 Aryl thiol + Hydroperoxide ⇌ H2O + alcohol + Oxidized thiol-containing reductant (R-S-S-R) in the cytosol. thiol-containing-reductant:hydroperoxide oxidoreductase, encoded by WP_001068682.1.
- Acetoacetate + Coenzyme M + NADP+ ⇌ CO2 + NADPH + 2-(2-Oxopropylthio)ethanesulfonate in the cytosol. 2-mercaptoethanesulfonate,acetoacetate:NADP+ oxidoreductase, encoded by WP_000537432.1.
- H2O + S-Methyl-3-phospho-1-thio-D-glycerate ⇌ H+ + S-Methyl-1-thio-D-glycerate + phosphate in the cytosol. S-Methyl-3-phospho-1-thio-D-glycerate phosphohydrolase, encoded by WP_001031712.1 or WE5_RS08585.
- phosphate + Sulfoacetaldehyde → Acetyl phosphate + H+ + Sulfite in the cytosol. Sulfoacetaldehyde acetyltransferase (EC 2.3.3.15), encoded by WE5_RS01520 or WP_001285915.1.
- ATP + GTP + H2O + sulfate → 5-adenylyl sulfate(2-) + GDP + phosphate + Diphosphate in the cytosol. Sulfate adenyltransferase (EC 2.7.7.4), encoded by (WP_000372396.1 or WE5_RS11715) and WE5_RS11720.
- 2-Oxoglutarate + O2 + Taurine → Aminoacetaldehyde + CO2 + H+ + Sulfite + Succinate in the cytosol. Taurine dioxygenase (EC 1.14.11.17), encoded by WE5_RS01420.
- Reduced FMN + O2 + Taurine → Aminoacetaldehyde + FMN + H2O + H+ + Sulfite in the cytosol. FMN-dependent monooxygenase taurine, encoded by WP_000055975.1 or WE5_RS21835.
- H2O + Phosphoadenosine phosphosulfate + Reduced thioredoxin → AMP + 2 H+ + phosphate + Sulfite + Oxidized thioredoxin in the cytosol. AMP,sulfite:thioredoxin-disulfide oxidoreductase(adenosine-5-phosphosulfate-forming) (EC 1.8.4.10), encoded by unknown gene and WE5_RS11700.
- H+ + NADPH + Oxidized thioredoxin ⇌ NADP+ + Reduced thioredoxin in the cytosol. Thioredoxin reductase (EC 1.8.1.9), encoded by WE5_RS22050.